Terpenoid backbone biosynthesis in an organism or community that the file does not name
Subsystem of bin12.fa_assembly.RAST.mdl (vicru93/Community-scale-metabolic-modelling-in-AD), a genome-scale metabolic model of an organism or community that the file does not name. It holds 9 reactions.
The model file names no subsystems; reactions are grouped by the subsystem or pathway that their identifiers have in BiGG, VMH, KEGG or MetaCyc, so a group may be only a fragment of its pathway.

- 2 NADPH + 2 H+ + HMG-CoA -> Mevalonic acid + 2 NADP + CoA in the cytosol. (R)-Mevalonate:NADP+ oxidoreductase (CoA acylating) (EC 1.1.1.34), no gene assigned.
- ATP + H+ + 5-phosphomevalonate -> ADP + 5-diphosphomevalonate in the cytosol. ATP:(R)-5-phosphomevalonate phosphotransferase (EC 2.7.4.2), no gene assigned.
- 5-diphosphomevalonate + ATP -> ADP + Phosphate + CO2 + Isopentenyldiphosphate in the cytosol. ATP:(R)-5-diphosphomevalonate carboxy-lyase (adding ATP; isopentenyl-diphosphate-forming) (EC 4.1.1.33), no gene assigned.
- Farnesyldiphosphate + Isopentenyldiphosphate -> Geranylgeranyl diphosphate + PPi + H+ in the cytosol. trans,trans-Farnesyl-diphosphate:isopentenyl-diphosphate farnesyltranstransferase (EC 2.5.1.29), no gene assigned.
- 2 Isopentenyldiphosphate + Geranylgeranyl diphosphate -> 2 PPi + 2 H+ + all-trans-Hexaprenyl diphosphate in the cytosol. geranylgeranyl-diphosphate:isopentenyl-diphosphate transferase (adding 2 isopentenyl units) (EC 2.5.1.82), no gene assigned.
- Isopentenyldiphosphate -> DMAPP in the cytosol. Isopentenyl-diphosphate delta3-delta2-isomerase (EC 5.3.3.2), no gene assigned.
- Isopentenyldiphosphate + DMAPP -> Geranyldiphosphate + PPi + H+ in the cytosol. Dimethylallyl-diphosphate:isopentenyl-diphosphate (EC 2.5.1.1), no gene assigned.
- Isopentenyldiphosphate + Geranyldiphosphate -> PPi + H+ + Farnesyldiphosphate in the cytosol. Geranyl-diphosphate:isopentenyl-diphosphate geranyltrans-transferase (EC 2.5.1.10), no gene assigned.
- 7 Isopentenyldiphosphate + Farnesyldiphosphate -> 7 PPi + 7 H+ + all trans Decaprenyl diphosphate in the cytosol. (2E,6E)-farnesyl-diphosphate:isopentenyl-diphosphate farnesyltranstransferase (adding 7 isopentenyl units) (EC 2.5.1.91), no gene assigned.